AGORA2 Escherichia coli P0298942 10: Transport, periplasmatic (part 2 of 6)
Organism: Escherichia coli P0298942 10
1147 reactions.

177. Adenosine Transport Cnt3, periplasmatic (ADNCNT3tcpp)
   Adenosine [periplasm] + H+ [periplasm] <-> Adenosine [cytosol] + H+ [cytosol]

178. Adenosylcobalamin diffusion extracellular to periplasm (ADOCBLtex)
   Adenosylcobalamin [extracellular space] <-> Adenosylcobalamin [periplasm]

179. Adenosylcobalamin transport via ABC system, periplasmatic (ADOCBLabcpp)
   Adenosylcobalamin [periplasm] + ATP [cytosol] + H2O [cytosol] -> Adenosylcobalamin [cytosol] + ADP [cytosol] + H+ [cytosol] + phosphate [cytosol]

180. Release of B12 by SIMPle Diffusion, periplasmatic (CBLTDepp)
   Adenosylcobalamin [cytosol] -> Adenosylcobalamin [periplasm]

181. 2-Oxoglutarate diffusion extracellular to periplasm (AKGtex)
   2-Oxoglutarate [extracellular space] <-> 2-Oxoglutarate [periplasm]

182. 2-oxoglutarate reversible transport via symport, periplasmatic (AKGt2rpp)
   2-Oxoglutarate [periplasm] + H+ [periplasm] <-> 2-Oxoglutarate [cytosol] + H+ [cytosol]

183. L-alanyl-L-aspartate diffusion extracellular to periplasm (ALAASPtex)
   L-alanyl-L-aspartate [extracellular space] <-> L-alanyl-L-aspartate [periplasm]

184. L-alanyl-L-aspartate transport via ABC system, periplasmatic (ALAASPabcpp)
   L-alanyl-L-aspartate [periplasm] + ATP [cytosol] + H2O [cytosol] -> ADP [cytosol] + L-alanyl-L-aspartate [cytosol] + H+ [cytosol] + phosphate [cytosol]

185. L-alanyl-L-glutamine diffusion extracellular to periplasm (ALAGLNtex)
   L-alanyl-L-glutamine [extracellular space] <-> L-alanyl-L-glutamine [periplasm]

186. L-alanyl-L-glutamine transport via ABC system, periplasmatic (ALAGLNabcpp)
   L-alanyl-L-glutamine [periplasm] + ATP [cytosol] + H2O [cytosol] -> ADP [cytosol] + L-alanyl-L-glutamine [cytosol] + H+ [cytosol] + phosphate [cytosol]

187. L-alanyl-L-glutamate diffusion extracellular to periplasm (ALAGLUtex)
   L-alanyl-L-glutamate [extracellular space] <-> L-alanyl-L-glutamate [periplasm]

188. L-alanyl-L-glutamate transport via ABC system, periplasmatic (ALAGLUabcpp)
   L-alanyl-L-glutamate [periplasm] + ATP [cytosol] + H2O [cytosol] -> ADP [cytosol] + L-alanyl-L-glutamate [cytosol] + H+ [cytosol] + phosphate [cytosol]

189. L-alanylglycine diffusion extracellular to periplasm (ALAGLYtex)
   L-alanylglycine [extracellular space] <-> L-alanylglycine [periplasm]

190. L-alanylglycine transport via ABC system, periplasmatic (ALAGLYabcpp)
   L-alanylglycine [periplasm] + ATP [cytosol] + H2O [cytosol] -> ADP [cytosol] + L-alanylglycine [cytosol] + H+ [cytosol] + phosphate [cytosol]

191. L-alanyl-L-histidine diffusion extracellular to periplasm (ALAHIStex)
   L-alanyl-L-histidine [extracellular space] <-> L-alanyl-L-histidine [periplasm]

192. L-alanyl-L-histidine transport via ABC system, periplasmatic (ALAHISabcpp)
   L-alanyl-L-histidine [periplasm] + ATP [cytosol] + H2O [cytosol] -> ADP [cytosol] + L-alanyl-L-histidine [cytosol] + H+ [cytosol] + phosphate [cytosol]

193. L-alanyl-L-leucine diffusion extracellular to periplasm (ALALEUtex)
   L-alanyl-L-leucine [extracellular space] <-> L-alanyl-L-leucine [periplasm]

194. L-alanyl-L-leucine transport via ABC system, periplasmatic (ALALEUabcpp)
   L-alanyl-L-leucine [periplasm] + ATP [cytosol] + H2O [cytosol] -> ADP [cytosol] + L-alanyl-L-leucine [cytosol] + H+ [cytosol] + phosphate [cytosol]

195. L-alanyl-L-threonine diffusion extracellular to periplasm (ALATHRtex)
   L-alanyl-L-threonine [extracellular space] <-> L-alanyl-L-threonine [periplasm]

196. L-alanyl-L-threonine transport via ABC system, periplasmatic (ALATHRabcpp)
   L-alanyl-L-threonine [periplasm] + ATP [cytosol] + H2O [cytosol] -> ADP [cytosol] + L-alanyl-L-threonine [cytosol] + H+ [cytosol] + phosphate [cytosol]

197. D-alanine diffusion extracellular to periplasm (ALA_Dtex)
   D-alanine [extracellular space] <-> D-alanine [periplasm]

198. D-Alanine Transport via Proton Symport, periplasmatic (DALAt2rpp)
   D-alanine [periplasm] + H+ [periplasm] <-> D-alanine [cytosol] + H+ [cytosol]

199. L-alanine diffusion extracellular to periplasm (ALA_Ltex)
   L-alanine [extracellular space] <-> L-alanine [periplasm]

200. Transport of Alanine via Pat4, periplasmatic (ALAPAT4tepp)
   L-alanine [periplasm] <-> L-alanine [cytosol]

201. L-alanine transport in via proton symport, periplasmatic (ALAt2pp)
   L-alanine [periplasm] + H+ [periplasm] -> L-alanine [cytosol] + H+ [cytosol]

202. Allantoin diffusion extracellular to periplasm (ALLTNtex)
   Allantoin [extracellular space] <-> Allantoin [periplasm]

203. Allatoin transport in via proton symport, periplasmatic (ALLTNt2rpp)
   Allantoin [periplasm] + H+ [periplasm] <-> Allantoin [cytosol] + H+ [cytosol]

204. 4-Hydroxyalprazolam Glucuronide diffusion extracellular to periplasm (ALPZ_4OH_GLCtex)
   4-Hydroxyalprazolam Glucuronide [extracellular space] <-> 4-Hydroxyalprazolam Glucuronide [periplasm]

205. Glucuronate transport in via proton symport 4-Hydroxyalprazolam Glucuronide, periplasmatic (ALPZ_4OH_GLCt2pp)
   4-Hydroxyalprazolam Glucuronide [periplasm] + H+ [periplasm] -> 4-Hydroxyalprazolam Glucuronide [cytosol] + H+ [cytosol]

206. beta-glucuronidase reaction product export 4-Hydroxyalprazolam, periplasmatic (ALPZ_4OHtepp)
   4-Hydroxyalprazolam [cytosol] -> 4-Hydroxyalprazolam [periplasm]

207. 4-Hydroxyalprazolam diffusion extracellular to periplasm (ALPZ_4OHtex)
   4-Hydroxyalprazolam [extracellular space] <-> 4-Hydroxyalprazolam [periplasm]

208. Alpha-Hydroxyalprazolam Glucuronide diffusion extracellular to periplasm (ALPZ_AOH_GLCtex)
   Alpha-Hydroxyalprazolam Glucuronide [extracellular space] <-> Alpha-Hydroxyalprazolam Glucuronide [periplasm]

209. Glucuronate transport in via proton symport Alpha-Hydroxyalprazolam Glucuronide, periplasmatic (ALPZ_AOH_GLCt2pp)
   Alpha-Hydroxyalprazolam Glucuronide [periplasm] + H+ [periplasm] -> Alpha-Hydroxyalprazolam Glucuronide [cytosol] + H+ [cytosol]

210. beta-glucuronidase reaction product export Alpha-Hydroxyalprazolam, periplasmatic (ALPZ_AOHtepp)
   Alpha-Hydroxyalprazolam [cytosol] -> Alpha-Hydroxyalprazolam [periplasm]

211. Alpha-Hydroxyalprazolam diffusion extracellular to periplasm (ALPZ_AOHtex)
   Alpha-Hydroxyalprazolam [extracellular space] <-> Alpha-Hydroxyalprazolam [periplasm]

212. Desmethylalfentanil Glucuronide (AM14 Glucuronide) diffusion extracellular to periplasm (AM14_GLCtex)
   Desmethylalfentanil Glucuronide (AM14 Glucuronide) [extracellular space] <-> Desmethylalfentanil Glucuronide (AM14 Glucuronide) [periplasm]

213. Glucuronate transport in via proton symport Desmethylalfentanil Glucuronide (AM14 Glucuronide), periplasmatic (AM14_GLCt2pp)
   Desmethylalfentanil Glucuronide (AM14 Glucuronide) [periplasm] + H+ [periplasm] -> Desmethylalfentanil Glucuronide (AM14 Glucuronide) [cytosol] + H+ [cytosol]

214. beta-glucuronidase reaction product export Desmethylalfentanil (AM14), periplasmatic (AM14tepp)
   Desmethylalfentanil (AM14) [cytosol] -> Desmethylalfentanil (AM14) [periplasm]

215. Desmethylalfentanil (AM14) diffusion extracellular to periplasm (AM14tex)
   Desmethylalfentanil (AM14) [extracellular space] <-> Desmethylalfentanil (AM14) [periplasm]

216. beta-glucuronidase reaction product export AM1c (cyclosporine), periplasmatic (AM1CCStepp)
   AM1c (cyclosporine) [cytosol] -> AM1c (cyclosporine) [periplasm]

217. AM1c (cyclosporine) diffusion extracellular to periplasm (AM1CCStex)
   AM1c (cyclosporine) [extracellular space] <-> AM1c (cyclosporine) [periplasm]

218. AM1c-glucuronide (cyclosporine) diffusion extracellular to periplasm (AM1CGLCtex)
   AM1c-glucuronide (cyclosporine) [extracellular space] <-> AM1c-glucuronide (cyclosporine) [periplasm]

219. Glucuronate transport in via proton symport AM1c-glucuronide (cyclosporine), periplasmatic (AM1CGLCt2pp)
   AM1c-glucuronide (cyclosporine) [periplasm] + H+ [periplasm] -> AM1c-glucuronide (cyclosporine) [cytosol] + H+ [cytosol]

220. N-(4-Hydroxyphenyl)Propanamide Glucuronide (AM5 Glucuronide) diffusion extracellular to periplasm (AM5_GLCtex)
   N-(4-Hydroxyphenyl)Propanamide Glucuronide (AM5 Glucuronide) [extracellular space] <-> N-(4-Hydroxyphenyl)Propanamide Glucuronide (AM5 Glucuronide) [periplasm]

221. Glucuronate transport in via proton symport N-(4-Hydroxyphenyl)Propanamide Glucuronide (AM5 Glucuronide), periplasmatic (AM5_GLCt2pp)
   N-(4-Hydroxyphenyl)Propanamide Glucuronide (AM5 Glucuronide) [periplasm] + H+ [periplasm] -> N-(4-Hydroxyphenyl)Propanamide Glucuronide (AM5 Glucuronide) [cytosol] + H+ [cytosol]

222. beta-glucuronidase reaction product export N-(4-Hydroxyphenyl)Propanamide (AM5), periplasmatic (AM5tepp)
   N-(4-Hydroxyphenyl)Propanamide (AM5) [cytosol] -> N-(4-Hydroxyphenyl)Propanamide (AM5) [periplasm]

223. N-(4-Hydroxyphenyl)Propanamide (AM5) diffusion extracellular to periplasm (AM5tex)
   N-(4-Hydroxyphenyl)Propanamide (AM5) [extracellular space] <-> N-(4-Hydroxyphenyl)Propanamide (AM5) [periplasm]

224. Desmethylnoralfentanil Glucuronide (AM6 Glucuronide) diffusion extracellular to periplasm (AM6_GLCtex)
   Desmethylnoralfentanil Glucuronide (AM6 Glucuronide) [extracellular space] <-> Desmethylnoralfentanil Glucuronide (AM6 Glucuronide) [periplasm]

225. Glucuronate transport in via proton symport Desmethylnoralfentanil Glucuronide (AM6 Glucuronide), periplasmatic (AM6_GLCt2pp)
   Desmethylnoralfentanil Glucuronide (AM6 Glucuronide) [periplasm] + H+ [periplasm] -> Desmethylnoralfentanil Glucuronide (AM6 Glucuronide) [cytosol] + H+ [cytosol]

226. beta-glucuronidase reaction product export Desmethylnoralfentanil (AM6), periplasmatic (AM6tepp)
   Desmethylnoralfentanil (AM6) [cytosol] -> Desmethylnoralfentanil (AM6) [periplasm]

227. Desmethylnoralfentanil (AM6) diffusion extracellular to periplasm (AM6tex)
   Desmethylnoralfentanil (AM6) [extracellular space] <-> Desmethylnoralfentanil (AM6) [periplasm]

228. Carboxylamiodarone Glucuronide (M19) diffusion extracellular to periplasm (AMIO_C_GLCtex)
   Carboxylamiodarone Glucuronide (M19) [extracellular space] <-> Carboxylamiodarone Glucuronide (M19) [periplasm]

229. Glucuronate transport in via proton symport Carboxylamiodarone Glucuronide (M19), periplasmatic (AMIO_C_GLCt2pp)
   Carboxylamiodarone Glucuronide (M19) [periplasm] + H+ [periplasm] -> Carboxylamiodarone Glucuronide (M19) [cytosol] + H+ [cytosol]

230. beta-glucuronidase reaction product export Carboxylamiodarone (M12), periplasmatic (AMIO_Ctepp)
   Carboxylamiodarone (M12) [cytosol] -> Carboxylamiodarone (M12) [periplasm]

231. Carboxylamiodarone (M12) diffusion extracellular to periplasm (AMIO_Ctex)
   Carboxylamiodarone (M12) [extracellular space] <-> Carboxylamiodarone (M12) [periplasm]

232. Amiodarone Glucuronide (M16) diffusion extracellular to periplasm (AMIO_GLCtex)
   Amiodarone Glucuronide (M16) [extracellular space] <-> Amiodarone Glucuronide (M16) [periplasm]

233. Glucuronate transport in via proton symport Amiodarone Glucuronide (M16), periplasmatic (AMIO_GLCt2pp)
   Amiodarone Glucuronide (M16) [periplasm] + H+ [periplasm] -> Amiodarone Glucuronide (M16) [cytosol] + H+ [cytosol]

234. beta-glucuronidase reaction product export Amiodarone, periplasmatic (AMIOtepp)
   Amiodarone [cytosol] -> Amiodarone [periplasm]

235. Amiodarone diffusion extracellular to periplasm (AMIOtex)
   Amiodarone [extracellular space] <-> Amiodarone [periplasm]

236. Amantadine M6 Glucuronide diffusion extracellular to periplasm (AMNTD_M6_GLCtex)
   Amantadine M6 Glucuronide [extracellular space] <-> Amantadine M6 Glucuronide [periplasm]

237. Glucuronate transport in via proton symport Amantadine M6 Glucuronide, periplasmatic (AMNTD_M6_GLCt2pp)
   Amantadine M6 Glucuronide [periplasm] + H+ [periplasm] -> Amantadine M6 Glucuronide [cytosol] + H+ [cytosol]

238. beta-glucuronidase reaction product export Oxidation Product Of M3 M6, periplasmatic (AMNTD_M6tepp)
   Oxidation Product Of M3 M6 [cytosol] -> Oxidation Product Of M3 M6 [periplasm]

239. Oxidation Product Of M3 M6 diffusion extracellular to periplasm (AMNTD_M6tex)
   Oxidation Product Of M3 M6 [extracellular space] <-> Oxidation Product Of M3 M6 [periplasm]

240. 4-Aminobenzoylglycine Glucuronide diffusion extracellular to periplasm (AMN_B_GLY_GLCtex)
   4-Aminobenzoylglycine Glucuronide [extracellular space] <-> 4-Aminobenzoylglycine Glucuronide [periplasm]

241. Glucuronate transport in via proton symport 4-Aminobenzoylglycine Glucuronide, periplasmatic (AMN_B_GLY_GLCt2pp)
   4-Aminobenzoylglycine Glucuronide [periplasm] + H+ [periplasm] -> 4-Aminobenzoylglycine Glucuronide [cytosol] + H+ [cytosol]

242. beta-glucuronidase reaction product export 4-Aminobenzoylglycine, periplasmatic (AMN_B_GLYtepp)
   4-Aminobenzoylglycine [cytosol] -> 4-Aminobenzoylglycine [periplasm]

243. 4-Aminobenzoylglycine diffusion extracellular to periplasm (AMN_B_GLYtex)
   4-Aminobenzoylglycine [extracellular space] <-> 4-Aminobenzoylglycine [periplasm]

244. 7-Amino Nitrozepam diffusion extracellular to periplasm (ANZPtex)
   7-Amino Nitrozepam [extracellular space] <-> 7-Amino Nitrozepam [periplasm]

245. L-arabinose diffusion extracellular to periplasm (ARAB_Ltex)
   L-arabinose [extracellular space] <-> L-arabinose [periplasm]

246. L-arabinose transport via ABC system, periplasmatic (ARBabcpp), EC 3.6.3.17
   L-arabinose [periplasm] + ATP [cytosol] + H2O [cytosol] -> ADP [cytosol] + L-arabinose [cytosol] + H+ [cytosol] + phosphate [cytosol]

247. Arbutin diffusion extracellular to periplasm (ARBTtex)
   Arbutin [extracellular space] <-> Arbutin [periplasm]

248. arbutin transport via PEP:Pyr PTS, periplasmatic (ARBTptspp)
   Arbutin [periplasm] + Phosphoenolpyruvate [cytosol] -> Arbutin 6-phosphate [cytosol] + Pyruvate [cytosol]

249. L-arginine diffusion extracellular to periplasm (ARG_Ltex)
   L-arginine [extracellular space] <-> L-arginine [periplasm]

250. Y+Lat2 Utilized Transport, periplasmatic (r1667pp)
   L-arginine [periplasm] + Ornithine [cytosol] <-> L-arginine [cytosol] + Ornithine [periplasm]

251. ornithine transport via ABC system, periplasmatic (ORNabcpp), EC 3.6.3.21
   ATP [cytosol] + H2O [cytosol] + Ornithine [periplasm] -> ADP [cytosol] + H+ [cytosol] + Ornithine [cytosol] + phosphate [cytosol]

252. putrescine/ornithine antiporter, periplasmatic (PTRCORNt7pp)
   Ornithine [cytosol] + Putrescine [periplasm] <-> Ornithine [periplasm] + Putrescine [cytosol]

253. Ornithine diffusion extracellular to periplasm (ORNtex)
   Ornithine [extracellular space] <-> Ornithine [periplasm]

254. putrescine excretion (cytosol to extracellular), periplasmatic (PTRCtex2pp)
   Putrescine [cytosol] -> Putrescine [periplasm]

255. Putrescine-ABC transport, periplasmatic (PTRCabcpp), EC 3.6.3.31
   ATP [cytosol] + H2O [cytosol] + Putrescine [periplasm] -> ADP [cytosol] + H+ [cytosol] + phosphate [cytosol] + Putrescine [cytosol]

256. putrescine transport in via proton symport, periplasmatic (PTRCt2pp)
   H+ [periplasm] + Putrescine [periplasm] -> H+ [cytosol] + Putrescine [cytosol]

257. Putrescine diffusion extracellular to periplasm (PTRCtex)
   Putrescine [extracellular space] <-> Putrescine [periplasm]

258. L-asparagine diffusion extracellular to periplasm (ASN_Ltex)
   L-asparagine [extracellular space] <-> L-asparagine [periplasm]

259. L-asparagine reversible transport via proton symport, periplasmatic (ASNt2rpp)
   L-asparagine [periplasm] + H+ [periplasm] <-> L-asparagine [cytosol] + H+ [cytosol]

260. arsenite diffusion extracellular to periplasm (ASO3tex)
   arsenite [extracellular space] <-> arsenite [periplasm]

261. arsenite transport via diffusion, periplasmatic (ASO3tpp)
   arsenite [periplasm] <-> arsenite [cytosol]

262. arsenate diffusion extracellular to periplasm (ASO4tex)
   arsenate [extracellular space] <-> arsenate [periplasm]

263. Arsenate transport via permease, periplasmatic (ASO4tpp)
   arsenate [periplasm] <-> arsenate [cytosol]

264. L-aspartate diffusion extracellular to periplasm (ASP_Ltex)
   L-aspartate [extracellular space] <-> L-aspartate [periplasm]

265. L-aspartate transport via ABC system, periplasmatic (ASPabcpp), EC 3.6.3.21
   L-aspartate [periplasm] + ATP [cytosol] + H2O [cytosol] -> ADP [cytosol] + L-aspartate [cytosol] + H+ [cytosol] + phosphate [cytosol]

266. Aspartate transport via proton symport (2 H) irreversible, periplasmatic (ASPt2_2ipp)
   L-aspartate [periplasm] + 2 H+ [periplasm] -> L-aspartate [cytosol] + 2 H+ [cytosol]

267. L-asparate transport via proton symport (3 H), periplasmatic (ASPt2_3pp)
   L-aspartate [periplasm] + 3 H+ [periplasm] -> L-aspartate [cytosol] + 3 H+ [cytosol]

268. beta-glucuronidase reaction product export atorvastatin-acid, periplasmatic (ATVACIDtepp)
   atorvastatin-acid [cytosol] -> atorvastatin-acid [periplasm]

269. atorvastatin-acid diffusion extracellular to periplasm (ATVACIDtex)
   atorvastatin-acid [extracellular space] <-> atorvastatin-acid [periplasm]

270. atorvastatin-acyl-glucuronide / G2 diffusion extracellular to periplasm (ATVACYLGLUCtex)
   atorvastatin-acyl-glucuronide / G2 [extracellular space] <-> atorvastatin-acyl-glucuronide / G2 [periplasm]

271. Glucuronate transport in via proton symport atorvastatin-acyl-glucuronide / G2, periplasmatic (ATVACYLGLUCt2pp)
   atorvastatin-acyl-glucuronide / G2 [periplasm] + H+ [periplasm] -> atorvastatin-acyl-glucuronide / G2 [cytosol] + H+ [cytosol]

272. atorvastatin-ether-glucuronide -G1 diffusion extracellular to periplasm (ATVETHGLUCtex)
   atorvastatin-ether-glucuronide -G1 [extracellular space] <-> atorvastatin-ether-glucuronide -G1 [periplasm]

273. Glucuronate transport in via proton symport atorvastatin-ether-glucuronide -G1, periplasmatic (ATVETHGLUCt2pp)
   atorvastatin-ether-glucuronide -G1 [periplasm] + H+ [periplasm] -> atorvastatin-ether-glucuronide -G1 [cytosol] + H+ [cytosol]

274. atorvastatin-lactone-ether-glucuronide / G3 diffusion extracellular to periplasm (ATVLACGLUCtex)
   atorvastatin-lactone-ether-glucuronide / G3 [extracellular space] <-> atorvastatin-lactone-ether-glucuronide / G3 [periplasm]

275. Glucuronate transport in via proton symport atorvastatin-lactone-ether-glucuronide / G3, periplasmatic (ATVLACGLUCt2pp)
   atorvastatin-lactone-ether-glucuronide / G3 [periplasm] + H+ [periplasm] -> atorvastatin-lactone-ether-glucuronide / G3 [cytosol] + H+ [cytosol]

276. beta-glucuronidase reaction product export atorvastatin-lactone, periplasmatic (ATVLACtepp)
   atorvastatin-lactone [cytosol] -> atorvastatin-lactone [periplasm]

277. atorvastatin-lactone diffusion extracellular to periplasm (ATVLACtex)
   atorvastatin-lactone [extracellular space] <-> atorvastatin-lactone [periplasm]

278. Bis-(P-Hydroxy-Phenyl)-Pyridyl-2-Methane Glucuronide diffusion extracellular to periplasm (BHPM_GLCtex)
   Bis-(P-Hydroxy-Phenyl)-Pyridyl-2-Methane Glucuronide [extracellular space] <-> Bis-(P-Hydroxy-Phenyl)-Pyridyl-2-Methane Glucuronide [periplasm]

279. Glucuronate transport in via proton symport Bis-(P-Hydroxy-Phenyl)-Pyridyl-2-Methane Glucuronide, periplasmatic (BHPM_GLCt2pp)
   Bis-(P-Hydroxy-Phenyl)-Pyridyl-2-Methane Glucuronide [periplasm] + H+ [periplasm] -> Bis-(P-Hydroxy-Phenyl)-Pyridyl-2-Methane Glucuronide [cytosol] + H+ [cytosol]

280. beta-glucuronidase reaction product export (Bis-(P-Hydroxyphenyl)-Pyridyl-2-Methane, periplasmatic (BHPMtepp)
   (Bis-(P-Hydroxyphenyl)-Pyridyl-2-Methane [cytosol] -> (Bis-(P-Hydroxyphenyl)-Pyridyl-2-Methane [periplasm]

281. (Bis-(P-Hydroxyphenyl)-Pyridyl-2-Methane diffusion extracellular to periplasm (BHPMtex)
   (Bis-(P-Hydroxyphenyl)-Pyridyl-2-Methane [extracellular space] <-> (Bis-(P-Hydroxyphenyl)-Pyridyl-2-Methane [periplasm]

282. beta-glucuronidase reaction product export BILR 355, periplasmatic (BILR_355tepp)
   BILR 355 [cytosol] -> BILR 355 [periplasm]

283. BILR 355 diffusion extracellular to periplasm (BILR_355tex)
   BILR 355 [extracellular space] <-> BILR 355 [periplasm]

284. BILR M10 diffusion extracellular to periplasm (BILR_M10tex)
   BILR M10 [extracellular space] <-> BILR M10 [periplasm]

285. Glucuronate transport in via proton symport BILR M10, periplasmatic (BILR_M10t2pp)
   BILR M10 [periplasm] + H+ [periplasm] -> BILR M10 [cytosol] + H+ [cytosol]

286. BILR M12 diffusion extracellular to periplasm (BILR_M12tex)
   BILR M12 [extracellular space] <-> BILR M12 [periplasm]

287. Glucuronate transport in via proton symport BILR M12, periplasmatic (BILR_M12t2pp)
   BILR M12 [periplasm] + H+ [periplasm] -> BILR M12 [cytosol] + H+ [cytosol]

288. beta-glucuronidase reaction product export BILR M14, periplasmatic (BILR_M14tepp)
   BILR M14 [cytosol] -> BILR M14 [periplasm]

289. BILR M14 diffusion extracellular to periplasm (BILR_M14tex)
   BILR M14 [extracellular space] <-> BILR M14 [periplasm]

290. BILR M15 diffusion extracellular to periplasm (BILR_M15tex)
   BILR M15 [extracellular space] <-> BILR M15 [periplasm]

291. Glucuronate transport in via proton symport BILR M15, periplasmatic (BILR_M15t2pp)
   BILR M15 [periplasm] + H+ [periplasm] -> BILR M15 [cytosol] + H+ [cytosol]

292. BILR M16 diffusion extracellular to periplasm (BILR_M16tex)
   BILR M16 [extracellular space] <-> BILR M16 [periplasm]

293. Glucuronate transport in via proton symport BILR M16, periplasmatic (BILR_M16t2pp)
   BILR M16 [periplasm] + H+ [periplasm] -> BILR M16 [cytosol] + H+ [cytosol]

294. beta-glucuronidase reaction product export BILR M7, periplasmatic (BILR_M7tepp)
   BILR M7 [cytosol] -> BILR M7 [periplasm]

295. BILR M7 diffusion extracellular to periplasm (BILR_M7tex)
   BILR M7 [extracellular space] <-> BILR M7 [periplasm]

296. Bosentan Glucuronide diffusion extracellular to periplasm (BSN_GLCtex)
   Bosentan Glucuronide [extracellular space] <-> Bosentan Glucuronide [periplasm]

297. Glucuronate transport in via proton symport Bosentan Glucuronide, periplasmatic (BSN_GLCt2pp)
   Bosentan Glucuronide [periplasm] + H+ [periplasm] -> Bosentan Glucuronide [cytosol] + H+ [cytosol]

298. beta-glucuronidase reaction product export Bosentan, periplasmatic (BSNtepp)
   Bosentan [cytosol] -> Bosentan [periplasm]

299. Bosentan diffusion extracellular to periplasm (BSNtex)
   Bosentan [extracellular space] <-> Bosentan [periplasm]

300. Biotin diffusion extracellular to periplasm (BTNtex)
   Biotin [extracellular space] <-> Biotin [periplasm]

301. Biotin uptake via permease (reversible), periplasmatic (BTNT5rpp)
   Biotin [periplasm] <-> Biotin [cytosol]

302. butanesulfonate diffusion extracellular to periplasm (BUTSO3tex)
   butanesulfonate [extracellular space] <-> butanesulfonate [periplasm]

303. butanesulfonate transport via ABC system, periplasmatic (BUTSO3abcpp)
   ATP [cytosol] + butanesulfonate [periplasm] + H2O [cytosol] -> ADP [cytosol] + butanesulfonate [cytosol] + H+ [cytosol] + phosphate [cytosol]

304. butyrate diffusion extracellular to periplasm (BUTtex)
   Butyrate [extracellular space] <-> Butyrate [periplasm]

305. Butyrate Transport via Proton Symport, Reversible, periplasmatic (BUTt2rpp)
   Butyrate [periplasm] + H+ [periplasm] <-> Butyrate [cytosol] + H+ [cytosol]

306. Benzamide transport via proton symport, periplasm (BZAMt2rpp)
   Benzamide [periplasm] + H+ [periplasm] <-> Benzamide [cytosol] + H+ [cytosol]

307. Benzoic Acid Glucuronide diffusion extracellular to periplasm (BZ_GLCtex)
   Benzoic Acid Glucuronide [extracellular space] <-> Benzoic Acid Glucuronide [periplasm]

308. Glucuronate transport in via proton symport Benzoic Acid Glucuronide, periplasmatic (BZ_GLCt2pp)
   Benzoic Acid Glucuronide [periplasm] + H+ [periplasm] -> Benzoic Acid Glucuronide [cytosol] + H+ [cytosol]

309. beta-glucuronidase reaction product export Benzoate, periplasmatic (BZtepp)
   benzoate [cytosol] -> benzoate [periplasm]

310. benzoate diffusion extracellular to periplasm (BZtex)
   benzoate [extracellular space] <-> benzoate [periplasm]

311. chenodeoxycholate diffusion extracellular to periplasm (C02528tex)
   chenodeoxycholate [extracellular space] <-> chenodeoxycholate [periplasm]

312. Bile acid transport, chenodeoxycholate, periplasmatic (BIACt2pp)
   chenodeoxycholate [periplasm] + H+ [periplasm] <-> chenodeoxycholate [cytosol] + H+ [cytosol]

313. calcium(2+) diffusion extracellular to periplasm (CA2tex), EC 3.6.3.8
   calcium(2+) [extracellular space] <-> calcium(2+) [periplasm]

314. Calcium transport via proton antiport, irreversible, periplasmatic (CAt4ipp)
   calcium(2+) [periplasm] + H+ [cytosol] -> calcium(2+) [cytosol] + H+ [periplasm]

315. S-carboxy ibuprofen glucuronide diffusion extracellular to periplasm (CARIBUPGLU_Stex)
   S-carboxy ibuprofen glucuronide [extracellular space] <-> S-carboxy ibuprofen glucuronide [periplasm]

316. Glucuronate transport in via proton symport (in),S-carboxy ibuprofen glucuronide, periplasmatic (CARIBUPGLU_St2pp)
   S-carboxy ibuprofen glucuronide [periplasm] + H+ [periplasm] -> S-carboxy ibuprofen glucuronide [cytosol] + H+ [cytosol]

317. beta-glucuronidase reaction product export,S-carboxy ibuprofen, periplasmatic (CARIBUP_Stepp)
   S-carboxy ibuprofen [cytosol] -> S-carboxy ibuprofen [periplasm]

318. S-carboxy ibuprofen diffusion extracellular to periplasm (CARIBUP_Stex)
   S-carboxy ibuprofen [extracellular space] <-> S-carboxy ibuprofen [periplasm]

319. Cob(I)alamin diffusion extracellular to periplasm (CBL1tex)
   Cob(I)alamin [extracellular space] <-> Cob(I)alamin [periplasm]

320. Cob(1)alamin transport via ABC system, periplasmatic (CBL1abcpp), EC 3.6.3.33
   ATP [cytosol] + Cob(I)alamin [periplasm] + H2O [cytosol] -> ADP [cytosol] + Cob(I)alamin [cytosol] + H+ [cytosol] + phosphate [cytosol]

321. Cobalamin secretion, periplasmatic (CBl1tepp)
   Cob(I)alamin [cytosol] -> Cob(I)alamin [periplasm]

322. Cob(II)alamin diffusion extracellular to periplasm (CBL2tex)
   Cob(II)alamin [extracellular space] <-> Cob(II)alamin [periplasm]

323. Cob(II)alamin transport via ABC system, periplasmatic (CBL2abcpp)
   ATP [cytosol] + Cob(II)alamin [periplasm] + H2O [cytosol] -> ADP [cytosol] + Cob(II)alamin [cytosol] + H+ [cytosol] + phosphate [cytosol]

324. Carbamazepine Glucuronide diffusion extracellular to periplasm (CBZ_GLCtex)
   Carbamazepine Glucuronide [extracellular space] <-> Carbamazepine Glucuronide [periplasm]

325. Glucuronate transport in via proton symport Carbamazepine Glucuronide, periplasmatic (CBZ_GLCt2pp)
   Carbamazepine Glucuronide [periplasm] + H+ [periplasm] -> Carbamazepine Glucuronide [cytosol] + H+ [cytosol]

326. beta-glucuronidase reaction product export Carbamazepine, periplasmatic (CBZtepp)
   Carbamazepine [cytosol] -> Carbamazepine [periplasm]

327. Carbamazepine diffusion extracellular to periplasm (CBZtex)
   Carbamazepine [extracellular space] <-> Carbamazepine [periplasm]

328. cadmium transport out via ABC system, periplasmatic (CD2abc1pp)
   ATP [cytosol] + Cadmium [cytosol] + H2O [cytosol] -> ADP [cytosol] + Cadmium [periplasm] + H+ [cytosol] + phosphate [cytosol]

329. Cadmium diffusion extracellular to periplasm (CD2tex)
   Cadmium [extracellular space] <-> Cadmium [periplasm]

330. CD6168 Glucuronide diffusion extracellular to periplasm (CD6168_GLCtex)
   CD6168 Glucuronide [extracellular space] <-> CD6168 Glucuronide [periplasm]

331. Glucuronate transport in via proton symport CD6168 Glucuronide, periplasmatic (CD6168_GLCt2pp)
   CD6168 Glucuronide [periplasm] + H+ [periplasm] -> CD6168 Glucuronide [cytosol] + H+ [cytosol]

332. beta-glucuronidase reaction product export CD6168, periplasmatic (CD6168tepp)
   CD6168 [cytosol] -> CD6168 [periplasm]

333. CD6168 diffusion extracellular to periplasm (CD6168tex)
   CD6168 [extracellular space] <-> CD6168 [periplasm]

334. L-cysteinylglycine diffusion extracellular to periplasm (CGLYtex)
   L-cysteinylglycine [extracellular space] <-> L-cysteinylglycine [periplasm]

335. L-cysteinylglycine transport via ABC system, periplasmatic (CGLYabcpp)
   ATP [cytosol] + L-cysteinylglycine [periplasm] + H2O [cytosol] -> ADP [cytosol] + L-cysteinylglycine [cytosol] + H+ [cytosol] + phosphate [cytosol]

336. Chloramphenicol 3-Glucuronide diffusion extracellular to periplasm (CHLPHNCL_GLCtex)
   Chloramphenicol 3-Glucuronide [extracellular space] <-> Chloramphenicol 3-Glucuronide [periplasm]

337. Glucuronate transport in via proton symport Chloramphenicol 3-Glucuronide, periplasmatic (CHLPHNCL_GLCt2pp)
   Chloramphenicol 3-Glucuronide [periplasm] + H+ [periplasm] -> Chloramphenicol 3-Glucuronide [cytosol] + H+ [cytosol]

338. beta-glucuronidase reaction product export Chloramphenicol, periplasmatic (CHLPHNCLtepp)
   Chloramphenicol [cytosol] -> Chloramphenicol [periplasm]

339. Chloramphenicol diffusion extracellular to periplasm (CHLPHNCLtex)
   Chloramphenicol [extracellular space] <-> Chloramphenicol [periplasm]

340. Cholate diffusion extracellular to periplasm (CHOLATEtex)
   Cholate [extracellular space] <-> Cholate [periplasm]

341. Bile acid transport, cholate, periplasmatic (BIACt1pp)
   Cholate [periplasm] + H+ [periplasm] <-> Cholate [cytosol] + H+ [cytosol]

342. Choline diffusion extracellular to periplasm (CHOLtex)
   Choline [extracellular space] <-> Choline [periplasm]

343. choline transport via proton symport, reversible, periplasmatic (CHLt2rpp)
   Choline [periplasm] + H+ [periplasm] <-> Choline [cytosol] + H+ [cytosol]

344. Citrate diffusion extracellular to periplasm (CITtex)
   Citrate [extracellular space] <-> Citrate [periplasm]

345. Citrate transport via succinate antiport, periplasmatic (CITt7pp)
   Citrate [periplasm] + Succinate [cytosol] <-> Citrate [cytosol] + Succinate [periplasm]

346. succinate transport via proton symport (2 H), periplasmatic (SUCCt2_2pp)
   2 H+ [periplasm] + Succinate [periplasm] -> 2 H+ [cytosol] + Succinate [cytosol]

347. Succinate transport via diffusion, periplasmatic (SUCCtpp)
   Succinate [cytosol] <-> Succinate [periplasm]

348. Succintate transport via proton symport (3 H), periplasmatic (SUCCt2_3pp)
   3 H+ [periplasm] + Succinate [periplasm] -> 3 H+ [cytosol] + Succinate [cytosol]

349. Succinate diffusion extracellular to periplasm (SUCCtex)
   Succinate [extracellular space] <-> Succinate [periplasm]

350. Carboxycelecoxib Glucuronide diffusion extracellular to periplasm (CLCXB_C_GLCtex)
   Carboxycelecoxib Glucuronide [extracellular space] <-> Carboxycelecoxib Glucuronide [periplasm]

351. Glucuronate transport in via proton symport Carboxycelecoxib Glucuronide, periplasmatic (CLCXB_C_GLCt2pp)
   Carboxycelecoxib Glucuronide [periplasm] + H+ [periplasm] -> Carboxycelecoxib Glucuronide [cytosol] + H+ [cytosol]

352. beta-glucuronidase reaction product export Carboxycelecoxib, periplasmatic (CLCXB_Ctepp)
   Carboxycelecoxib [cytosol] -> Carboxycelecoxib [periplasm]

353. Carboxycelecoxib diffusion extracellular to periplasm (CLCXB_Ctex)
   Carboxycelecoxib [extracellular space] <-> Carboxycelecoxib [periplasm]

354. Celecoxib Glucuronide diffusion extracellular to periplasm (CLCXB_GLCtex)
   Celecoxib Glucuronide [extracellular space] <-> Celecoxib Glucuronide [periplasm]

355. Glucuronate transport in via proton symport Celecoxib Glucuronide, periplasmatic (CLCXB_GLCt2pp)
   Celecoxib Glucuronide [periplasm] + H+ [periplasm] -> Celecoxib Glucuronide [cytosol] + H+ [cytosol]

356. beta-glucuronidase reaction product export Celecoxib, periplasmatic (CLCXBtepp)
   Celecoxib [cytosol] -> Celecoxib [periplasm]

357. Celecoxib diffusion extracellular to periplasm (CLCXBtex)
   Celecoxib [extracellular space] <-> Celecoxib [periplasm]

358. beta-glucuronidase reaction product export Clopidogrel Carboxylic Acid, periplasmatic (CLOBI_Ctepp)
   Clopidogrel Carboxylic Acid [cytosol] -> Clopidogrel Carboxylic Acid [periplasm]

359. Clopidogrel Carboxylic Acid diffusion extracellular to periplasm (CLOBI_Ctex)
   Clopidogrel Carboxylic Acid [extracellular space] <-> Clopidogrel Carboxylic Acid [periplasm]

360. Clopidogrel Acyl-Beta-D-Glucuronide diffusion extracellular to periplasm (CLOBI_GLCtex)
   Clopidogrel Acyl-Beta-D-Glucuronide [extracellular space] <-> Clopidogrel Acyl-Beta-D-Glucuronide [periplasm]

361. Glucuronate transport in via proton symport Clopidogrel Acyl-Beta-D-Glucuronide, periplasmatic (CLOBI_GLCt2pp)
   Clopidogrel Acyl-Beta-D-Glucuronide [periplasm] + H+ [periplasm] -> Clopidogrel Acyl-Beta-D-Glucuronide [cytosol] + H+ [cytosol]

362. Chloride diffusion extracellular to periplasm (CLtex)
   Chloride [extracellular space] <-> Chloride [periplasm]

363. Major Facilitator(MFS) TCDB:2.A.1.14.6, periplasmatic (r2137pp)
   Chloride [periplasm] <-> Chloride [cytosol]

364. carbon dioxide diffusion extracellular to periplasm (CO2tex)
   CO2 [extracellular space] <-> CO2 [periplasm]

365. CO2 Transporter via Diffusion, periplasmatic (CO2tpp)
   CO2 [periplasm] <-> CO2 [cytosol]

366. Co2+ diffusion extracellular to periplasm (COBALT2tex)
   Co2+ [extracellular space] <-> Co2+ [periplasm]

367. cobalt transport in/out via permease (no H+), periplasmatic (COBALTt5pp)
   Co2+ [cytosol] <-> Co2+ [periplasm]

368. L-Carnitine diffusion extracellular to periplasm (CRNtex)
   L-Carnitine [extracellular space] <-> L-Carnitine [periplasm]

369. Carnitine/butyrobetaine antiporter, periplasmatic (CRNt7pp)
   L-Carnitine [periplasm] + gamma-butyrobetaine [cytosol] <-> L-Carnitine [cytosol] + gamma-butyrobetaine [periplasm]

370. gamma-butyrobetaine diffusion extracellular to periplasm (GBBTNtex)
   gamma-butyrobetaine [extracellular space] <-> gamma-butyrobetaine [periplasm]

371. beta-glucuronidase reaction product export cerivastatin-M1, periplasmatic (CRVSM1tepp)
   cerivastatin-M1 [cytosol] -> cerivastatin-M1 [periplasm]

372. cerivastatin-M1 diffusion extracellular to periplasm (CRVSM1tex)
   cerivastatin-M1 [extracellular space] <-> cerivastatin-M1 [periplasm]

373. beta-glucuronidase reaction product export cerivastatin-M23, periplasmatic (CRVSM23tepp)
   cerivastatin-M23 [cytosol] -> cerivastatin-M23 [periplasm]